One subsystem of workspaceFinalTests12thSep (franciscozorrilla/Chalmers-iGEM2018), a genome-scale metabolic model of an organism or community that the file does not name: 41 reactions and 22 genes.

- (2S)-2-isopropyl-3-oxosuccinate + H+ → 4-methyl-2-oxopentanoate + CO2 in the system. 2-oxo-4-methyl-3-carboxypentanoate decarboxylation (EC 2.6.1.42), encoded by KQC42840.1 or KQC43370.1. Reaction included by getModelFromHomology
- 2-oxoglutarate + L-leucine ⇌ 4-methyl-2-oxopentanoate + L-glutamate in the system. leucine transaminase (EC 2.6.1.42), encoded by KQC42840.1 or KQC43370.1. Reaction included by getModelFromHomology
- 2-oxoglutarate + L-isoleucine ⇌ (S)-3-methyl-2-oxopentanoate + L-glutamate in the system. isoleucine transaminase (EC 2.6.1.42), encoded by KQC42840.1 or KQC43370.1. Reaction included by getModelFromHomology
- 2-oxoglutarate + L-valine ⇌ 3-methyl-2-oxobutanoate + L-glutamate in the system. valine transaminase (EC 2.6.1.42), encoded by KQC42840.1 or KQC43370.1. Reaction included by getModelFromHomology
- 3-oxooctadecanoyl-CoA + CoA → acetyl-CoA + palmitoyl-CoA in the system. acetyl-CoA C-acyltransferase (palmitoyl-CoA) (EC 2.3.1.16), encoded by KQC43355.1. Reaction included by getModelFromHomology
- 2 acetyl-CoA → acetoacetyl-CoA + CoA in the system. acetyl-CoA C-acetyltransferase (EC 2.3.1.9), encoded by KQC40596.1. Reaction included by getModelFromHomology
- acetoacetyl-CoA + acetyl-CoA + H2O → 3-hydroxy-3-methylglutaryl-CoA + CoA + H+ in the system. hydroxymethylglutaryl CoA synthase (EC 2.3.3.10), encoded by KQC41654.1. Reaction included by getModelFromHomology
- acetoacetyl-CoA + CoA → 2 acetyl-CoA in the system. acetyl-CoA C-acyltransferase (acetyl-CoA) (EC 2.3.1.16), encoded by KQC43355.1. Reaction included by getModelFromHomology
- 3-oxohexacosanoyl-CoA + CoA → acetyl-CoA + tetracosanoyl-CoA in the system. acetyl-CoA C-acyltransferase (tetracosanoyl-CoA) (EC 2.3.1.16), encoded by KQC43355.1. Reaction included by getModelFromHomology
- 3-oxopalmitoyl-CoA + CoA → acetyl-CoA + myristoyl-CoA in the system. acetyl-CoA C-acyltransferase (myristoyl-CoA) (EC 2.3.1.16), encoded by KQC43355.1. Reaction included by getModelFromHomology
- 3-oxotetradecanoyl-CoA + CoA → acetyl-CoA + lauroyl-CoA in the system. acetyl-CoA C-acyltransferase (lauroyl-CoA) (EC 2.3.1.16), encoded by KQC43355.1. Reaction included by getModelFromHomology
- 3-oxodecanoyl-CoA + CoA → acetyl-CoA + octanoyl-CoA in the system. acetyl-CoA C-acyltransferase (octanoyl-CoA) (EC 2.3.1.16), encoded by KQC43355.1. Reaction included by getModelFromHomology
- 3-oxolauroyl-CoA + CoA → acetyl-CoA + decanoyl-CoA in the system. acetyl-CoA C-acyltransferase (decanoyl-CoA) (EC 2.3.1.16), encoded by KQC43355.1. Reaction included by getModelFromHomology
- acetaldehyde + H2O + NADP(+) → acetate + 2 H+ + NADPH in the system. aldehyde dehydrogenase (acetaldehyde, NADP) (EC 1.2.1.4, 1.2.1.5), encoded by KQC40567.1 or KQC40810.1 or KQC41919.1 or KQC41920.1 or KQC44387.1. Reaction included by getModelFromHomology
- acetaldehyde + H2O + NAD → acetate + 2 H+ + NADH in the system. aldehyde dehydrogenase (acetylaldehyde, NAD) (EC 1.2.1.5), encoded by KQC40567.1 or KQC40810.1 or KQC41919.1 or KQC41920.1 or KQC44387.1. Reaction included by getModelFromHomology
- H2O + indol-3-ylacetaldehyde + NAD → 2 H+ + indole-3-acetate + NADH in the system. aldehyde dehydrogenase (indole-3-acetaldehyde, NAD) (EC 1.2.1.5), encoded by KQC40567.1 or KQC40810.1 or KQC41919.1 or KQC41920.1 or KQC44387.1. Reaction included by getModelFromHomology
- H2O + indol-3-ylacetaldehyde + NADP(+) → 2 H+ + indole-3-acetate + NADPH in the system. aldehyde dehydrogenase (indole-3-acetaldehyde, NADP) (EC 1.2.1.4, 1.2.1.5), encoded by KQC40567.1 or KQC40810.1 or KQC41919.1 or KQC41920.1 or KQC44387.1. Reaction included by getModelFromHomology
- 4-aminobutanal + H2O + NAD → gamma-aminobutyrate + 2 H+ + NADH in the system. Aminobutyraldehyde dehydrogenase (EC 1.2.1.5), encoded by KQC40567.1 or KQC40810.1 or KQC41919.1 or KQC41920.1 or KQC44387.1. Reaction included by getModelFromHomology
- 2-oxoglutarate + gamma-aminobutyrate → L-glutamate + succinic semialdehyde in the system. 4-aminobutyrate transaminase (EC 2.6.1.19), encoded by KQC43862.1. Reaction included by getModelFromHomology
- L-glycine + NAD + THF → 5,10-methylenetetrahydrofolate + ammonium + CO2 + NADH in the system. glycine cleavage system (EC 1.4.4.2, 1.8.1.4, 2.1.2.10), encoded by (KQC45714.1 and KQC44949.1 and KQC40606.1) or (KQC44174.1 and KQC41939.1). Reaction included by getModelFromHomology
- CoA + NAD + pyruvate → acetyl-CoA + CO2 + NADH in the system. pyruvate dehydrogenase (EC 1.2.4.1, 1.8.1.4, 2.3.1.12), encoded by (KQC45619.1 and KQC44219.1 and KQC40606.1) or (KQC44174.1 and KQC43707.1 and KQC41416.1). Reaction included by getModelFromHomology
- 5,10-methenyl-THF + H2O → 5-formyltetrahydrofolic acid + H+ in the system. tetrahydrofolate aminomethyltransferase (EC 1.4.4.2, 1.8.1.4, 2.1.2.10), encoded by (KQC45714.1 and KQC44949.1 and KQC40606.1) or (KQC44174.1 and KQC41939.1). Reaction included by getModelFromHomology
- CoA + 3-oxohexanoyl-CoA → acetyl-CoA + butanoyl-CoA in the system. acetyl-CoA C-acyltransferase (butanoyl-CoA) (EC 2.3.1.16), encoded by KQC43355.1. Reaction included by getModelFromHomology
- CoA + 3-oxooctanoyl-CoA → acetyl-CoA + hexanoyl-CoA in the system. acetyl-CoA C-acyltransferase (hexanoyl-CoA) (EC 2.3.1.16), encoded by KQC43355.1. Reaction included by getModelFromHomology
- CoA + 3-oxoicosanoyl-CoA → acetyl-CoA + stearoyl-CoA in the system. acetyl-CoA C-acyltransferase (stearoyl-CoA) (EC 2.3.1.16), encoded by KQC43355.1. Reaction included by getModelFromHomology
- CoA + 3-oxodocosanoyl-CoA → acetyl-CoA + icosanoyl-CoA in the system. acetyl-CoA C-acyltransferase (icosanoyl-CoA) (EC 2.3.1.16), encoded by KQC43355.1. Reaction included by getModelFromHomology
- CoA + 3-oxotetracosanoyl-CoA → acetyl-CoA + docosanoyl-CoA in the system. acetyl-CoA C-acyltransferase (docosanoyl-CoA) (EC 2.3.1.16), encoded by KQC43355.1. Reaction included by getModelFromHomology
- CoA + 3-oxo-cis-hexadec-9-enoyl-CoA → acetyl-CoA + cis-tetradec-7-enoyl-CoA in the system. acetyl-CoA C-acyltransferase (cis-tetradec-7-enoyl-CoA) (EC 2.3.1.16), encoded by KQC43355.1. Reaction included by getModelFromHomology
- CoA + 3-oxo-cis-tetradec-7-enoyl-CoA → acetyl-CoA + cis-dodec-5-enoyl-CoA in the system. acetyl-CoA C-acyltransferase (cis-dodec-5-enoyl-CoA) (EC 2.3.1.16), encoded by KQC43355.1. Reaction included by getModelFromHomology
- CoA + 3-oxo-cis-dodec-5-enoyl-CoA → acetyl-CoA + cis-dec-3-enoyl-CoA in the system. acetyl-CoA C-acyltransferase (cis-dec-3-enoyl-CoA) (EC 2.3.1.16), encoded by KQC43355.1. Reaction included by getModelFromHomology
- CoA + 3-oxo-cis-octadec-9-enoyl-CoA → acetyl-CoA + cis-hexadec-7-enoyl-CoA in the system. acetyl-CoA C-acyltransferase (cis-hexadec-7-enoyl-CoA) (EC 2.3.1.16), encoded by KQC43355.1. Reaction included by getModelFromHomology
- CoA + 3-oxo-cis-hexadec-7-enoyl-CoA → acetyl-CoA + cis-tetradec-5-enoyl-CoA in the system. acetyl-CoA C-acyltransferase (cis-tetradec-5-enoyl-CoA) (EC 2.3.1.16), encoded by KQC43355.1. Reaction included by getModelFromHomology
- CoA + 3-oxo-cis-tetradec-5-enoyl-CoA → acetyl-CoA + cis-dodec-3-enoyl-CoA in the system. acetyl-CoA C-acyltransferase (cis-dodec-3-enoyl-CoA) (EC 2.3.1.16), encoded by KQC43355.1. Reaction included by getModelFromHomology
- H+ + L-glycine + lipoamide → CO2 + S(8)-aminomethyldihydrolipoamide in the system. glycine-cleavage complex (lipoamide) (EC 1.4.4.2, 1.8.1.4, 2.1.2.10), encoded by (KQC45714.1 and KQC44949.1 and KQC40606.1) or (KQC44174.1 and KQC41939.1). Reaction included by getModelFromHomology
- S(8)-aminomethyldihydrolipoamide + THF → 5,10-methylenetetrahydrofolate + ammonium + dihydrolipoamide in the system. glycine-cleavage system (lipoamide) (EC 1.4.4.2, 1.8.1.4, 2.1.2.10), encoded by (KQC45714.1 and KQC44949.1 and KQC40606.1) or (KQC44174.1 and KQC41939.1). Reaction included by getModelFromHomology
- dihydrolipoamide + NAD → H+ + lipoamide + NADH in the system. glycine-cleavage complex (lipoamide) (EC 1.2.4.2, 1.4.4.2, 1.8.1.4, 2.1.2.10, 2.3.1.61), encoded by (KQC44174.1 and KQC41939.1) or (KQC44174.1 and KQC43321.1) or (KQC44827.1 and KQC40606.1) or (KQC45714.1 and KQC44949.1 and KQC40606.1). Reaction included by getModelFromHomology
- 2-oxoglutarate + H+ + lipoamide → CO2 + S(8)-succinyldihydrolipoamide in the system. oxoglutarate dehydrogenase (lipoamide) (EC 1.2.4.2, 1.8.1.4, 2.3.1.61), encoded by (KQC44827.1 and KQC40606.1) or (KQC44174.1 and KQC43321.1). Reaction included by getModelFromHomology
- CoA + S(8)-succinyldihydrolipoamide → dihydrolipoamide + succinyl-CoA in the system. oxoglutarate dehydrogenase (dihydrolipoamide S-succinyltransferase) (EC 1.2.4.2, 1.8.1.4, 2.3.1.61), encoded by (KQC44827.1 and KQC40606.1) or (KQC44174.1 and KQC43321.1). Reaction included by getModelFromHomology
- H+ + L-glycine + lipoylprotein → CO2 + S(8)-aminomethyldihydrolipoylprotein in the system. glycine-cleavage complex (lipoylprotein) (EC 1.4.4.2, 1.8.1.4, 2.1.2.10), encoded by (KQC45714.1 and KQC44949.1 and KQC40606.1) or (KQC44174.1 and KQC41939.1). Reaction included by getModelFromHomology
- S(8)-aminomethyldihydrolipoylprotein + THF → 5,10-methylenetetrahydrofolate + ammonium + dihydrolipoylprotein in the system. glycine-cleavage complex (lipoylprotein) (EC 1.4.4.2, 1.8.1.4, 2.1.2.10), encoded by (KQC45714.1 and KQC44949.1 and KQC40606.1) or (KQC44174.1 and KQC41939.1). Reaction included by getModelFromHomology
- dihydrolipoylprotein + NAD → H+ + lipoylprotein + NADH in the system. glycine-cleavage complex (lipoylprotein) (EC 1.4.4.2, 1.8.1.4, 2.1.2.10), encoded by (KQC45714.1 and KQC44949.1 and KQC40606.1) or (KQC44174.1 and KQC41939.1). Reaction included by getModelFromHomology

Genes: KQC42840.1, KQC43370.1, KQC43862.1, KQC43355.1, KQC40596.1, KQC40567.1, KQC40810.1, KQC41919.1, KQC41920.1, KQC44387.1, KQC45714.1, KQC44949.1, KQC40606.1, KQC44174.1, KQC41939.1, KQC43321.1, KQC44827.1, KQC41654.1, KQC45619.1, KQC44219.1, KQC43707.1, KQC41416.1

Subsystem: Valine, leucine and isoleucine degradation